One subsystem of AGORA2 Streptococcus agalactiae MRI Z1 022, a genome-scale metabolic model of Streptococcus agalactiae MRI Z1 022, version 2.01: 28 reactions and 27 genes.

- chorismate + L-glutamine => 4-amino-4-deoxychorismate + L-glutamate in the cytosol. 4-amino-4-deoxychorismate synthase (EC 2.6.1.85), encoded by 1154864.3.2077_21.peg or 1154864.3.894_22.peg.
- 4-amino-4-deoxychorismate => 4-Aminobenzoate + H+ + Pyruvate in the cytosol. 4-aminobenzoate synthase (EC 4.1.3.38), encoded by 1154864.3.894_22.peg.
- 2-Amino-4-hydroxy-6-hydroxymethyl-7,8-dihydropteridine + 4-Aminobenzoate => Dihydropteroate + H2O in the cytosol. dihydropteroate synthase (EC 2.5.1.15), encoded by (WP_000690162.1 or SAG0140_RS116735) or aroA [WP_000772014.1].
- ATP + Dihydropteroate + L-glutamate => ADP + 7,8-Dihydrofolate + H+ + phosphate in the cytosol. dihydrofolate synthase (EC 6.3.2.12), encoded by 1154864.3.1308_11_19.peg.
- 7,8-Dihydrofolate + NADP+ <=> Folate + NADPH in the cytosol. dihydrofolate reductase (EC 1.5.1.3), encoded by SAG0140_RS119515 or WP_000358398.1 or QOR44_RS06445 [WP_000166043.1].
- 7,8-Dihydrofolate + H+ + NADPH <=> NADP+ + 5,6,7,8-Tetrahydrofolate in the cytosol. Dihydrofolate Reductase (EC 1.5.1.3), encoded by 1154864.3.743_12.peg.
- 5-formyltetrahydrofolate(2-) + L-glutamate <=> H+ + N-Formyl-L-glutamate + 5,6,7,8-Tetrahydrofolate in the cytosol. 5-Formyltetrahydrofolate:L-glutamate N-formiminotransferase, encoded by SAG0140_RS112355 or fmt [WP_000163893.1].
- ATP + L-glutamate + 5,6,7,8-Tetrahydrofolate => ADP + H+ + phosphate + Tetrahydrofolyl-[Glu](2) in the cytosol. TetrahydrofolateL-glutamate gamma-ligase (ADP-forming) (EC 6.3.2.17), encoded by 1154864.3.1308_11_19.peg.
- ATP + Formate + 5,6,7,8-Tetrahydrofolate => 10-Formyltetrahydrofolate + ADP + phosphate in the cytosol. Formate-Tetrahydrofolate Ligase (EC 6.3.2.17), encoded by SAG0140_RS120510 or WP_000845308.1.
- 10-Formyltetrahydrofolate + ATP + 4 L-glutamate => 10-formyltetrahydrofolate-[Glu](5) + ADP + 3 H2O + H+ + phosphate in the cytosol. Folylpolyglutamate Synthetase (10Fthf) (EC 6.3.2.17), encoded by SAG0140_RS116745 and (WP_017648100.1 or SAG0140_RS116745).
- H2O + 5,10-Methenyltetrahydrofolate <=> 10-Formyltetrahydrofolate + H+ in the cytosol. Methenyltetrahydrofolate Cyclohydrolase (EC 3.5.4.9), encoded by (WP_000845308.1 or SAG0140_RS120510) or (SAG0140_RS113100 and SAG0140_RS113100).
- 5-Formiminotetrahydrofolate + L-glutamate <=> N-Formimidoyl-L-glutamate + H+ + 5,6,7,8-Tetrahydrofolate in the cytosol. Glutamate formiminotransferase (EC 2.1.2.5) @ Glutamate formyltransferase, encoded by SAG0140_RS112355 or fmt [WP_000163893.1].
- Glycine + NAD+ + 5,6,7,8-Tetrahydrofolate => CO2 + 5,10-Methylenetetrahydrofolate + NADH + Ammonium in the cytosol. Glycine Cleavage System (EC 2.1.2.10), encoded by WP_000686114.1 or SAG0140_RS115125.
- 5-Methyltetrahydrofolate + NADP+ <=> 2 H+ + 5,10-Methylenetetrahydrofolate + NADPH in the cytosol. methylenetetrahydrofolate reductase NADPH2 (EC 1.5.1.20), encoded by SAG0140_RS114160.
- 5,10-Methylenetetrahydrofolate + NADP+ <=> 5,10-Methenyltetrahydrofolate + NADPH in the cytosol. Methylenetetrahydrofolate Dehydrogenase (NADP) (EC 1.5.1.5), encoded by SAG0140_RS113100 and SAG0140_RS113100.
- 5-formyltetrahydrofolate(2-) + H+ <=> H2O + 5,10-Methenyltetrahydrofolate in the cytosol. aminomethyltransferase, encoded by WP_000686114.1 or SAG0140_RS115125.
- N2-Formyl-N1-(5-phospho-D-ribosyl)glycinamide + 2 H+ + 5,6,7,8-Tetrahydrofolate <=> N1-(5-Phospho-D-ribosyl)glycinamide + H2O + 5,10-Methenyltetrahydrofolate in the cytosol. rxn03005, encoded by SAG0140_RS115125 or WP_000686114.1.
- 2-Amino-4-hydroxy-6-hydroxymethyl-7,8-dihydropteridine diphosphate + 4-Aminobenzoate => Dihydropteroate + Diphosphate in the cytosol. dihydropteroate synthase (EC 2.5.1.15), encoded by 1154864.3.1310.peg.
- meso-2,6-Diaminoheptanedioate + H2O + NADP+ <=> H+ + L-2-Amino-6-oxopimelate + NADPH + Ammonium in the cytosol. Meso-diaminopimelate D-dehydrogenase (EC 1.4.1.16), encoded by WP_000200435.1.
- 7,8-dihydroneopterin 3-triphosphate(4-) + H2O => Dihydroneopterin monophosphate + H+ + Diphosphate in the cytosol. Dihydroneopterin triphosphate pyrophosphatase (EC 3.6.1.-), no gene assigned.
- Dihydroneopterin monophosphate + H2O => Dihydroneopterin + phosphate in the cytosol. Dihydroneopterin monophosphate dephosphorylase (EC 3.6.1.-), no gene assigned.
- Dihydroneopterin => 2-Amino-4-hydroxy-6-hydroxymethyl-7,8-dihydropteridine + glycolaldehyde in the cytosol. dihydroneopterin aldolase (EC 4.1.2.25), encoded by 1154864.3.1311_7.peg.
- 2-Amino-4-hydroxy-6-hydroxymethyl-7,8-dihydropteridine + ATP => 2-Amino-4-hydroxy-6-hydroxymethyl-7,8-dihydropteridine diphosphate + AMP + H+ in the cytosol. 2-amino-4-hydroxy-6-hydroxymethyldihydropteridine diphosphokinase (EC 2.7.6.3), encoded by 1154864.3.1312.peg.
- 5-formyltetrahydrofolate(2-) + ATP => ADP + 5,10-Methenyltetrahydrofolate + phosphate in the cytosol. 5-Formethyltetrahydrofolate Cyclo-Ligase (EC 6.3.3.2), encoded by QOR44_RS02240 [WP_000412414.1] or SAG0140_RS115350.
- GTP + H2O => Formamidopyrimidine nucleoside triphosphate in the cytosol. GTP 7, 8-8, 9-Dihydrolase (EC 3.5.4.16), encoded by SAG0140_RS116740.
- Formamidopyrimidine nucleoside triphosphate + H2O => 2,5-Diaminopyrimidine nucleoside triphosphate + Formate + H+ in the cytosol. Formamidopyrimidine Nucleoside Triphosphate 7, 8-8, 9-Dihydrolase (EC 3.5.4.16), encoded by SAG0140_RS116740.
- 2,5-Diaminopyrimidine nucleoside triphosphate => 2,5-Diamino-6-(5-triphosphoryl-3,4-trihydroxy-2-oxopentyl)- amino-4-oxopyrimidine in the cytosol. GTP 7, 8-8, 9-Dihydrolase (EC 3.5.4.16), encoded by SAG0140_RS116740.
- 7,8-dihydroneopterin 3-triphosphate(4-) + H2O => 2,5-Diamino-6-(5-triphosphoryl-3,4-trihydroxy-2-oxopentyl)- amino-4-oxopyrimidine in the cytosol. 2-Amino-4-Hydroxy-6- (Erythro-1, 2, 3-Trihydroxypropyl) Dihydropteridine Triphosphate 7, 8-8, 9-Dihydrolase (EC 3.5.4.16), encoded by SAG0140_RS116740.

Genes: SAG0140_RS112355, fmt, 1154864.3.894_22.peg, 1154864.3.2077_21.peg, WP_000200435.1, SAG0140_RS119515, WP_000358398.1, QOR44_RS06445, 1154864.3.743_12.peg, 1154864.3.1308_11_19.peg, 1154864.3.1311_7.peg, WP_000690162.1, SAG0140_RS116735, aroA, 1154864.3.1310.peg, WP_000686114.1, SAG0140_RS115125, SAG0140_RS116745, WP_017648100.1, QOR44_RS02240, SAG0140_RS115350, SAG0140_RS120510, WP_000845308.1, 1154864.3.1312.peg, SAG0140_RS114160, SAG0140_RS113100, SAG0140_RS116740

Subsystem: Folate metabolism